Tyrosine metabolism in Helicobacter cinaedi (strain PAGU611)
Subsystem of Path2Models BMID000000142345, a genome-scale metabolic model of Helicobacter cinaedi (strain PAGU611). It holds 3 reactions and 2 genes.
The model assigns no subsystems; reactions are grouped by the KEGG pathway of their KEGG reaction, so a group may be only a fragment of its pathway. Arrows are two-way because the pipeline did not curate directions.

- 2-oxoglutarate + L-tyrosine zwitterion <=> 3-(4-hydroxyphenyl)pyruvate + L-glutamate in the intracellular. L-tyrosine:2-oxoglutarate aminotransferase (EC 2.6.1.1, 2.6.1.5, 2.6.1.57, 2.6.1.9), encoded by HCN_RS04415 [HCN_0865] or hisC [HCN_0314].
- H(+) + H2O + dioxygen + L-tyrosine zwitterion <=> H(+) + NH4(+) + 3-(4-hydroxyphenyl)pyruvate + hydrogen peroxide in the intracellular. L-Tyrosine:oxygen oxidoreductase (deaminating) (EC 1.4.3.2), encoded by hisC [HCN_0314] or HCN_RS04415 [HCN_0865].
- pyruvate + L-tyrosine zwitterion <=> 3-(4-hydroxyphenyl)pyruvate + L-alanine zwitterion in the intracellular. L-tyrosine:pyruvate aminotransferase (EC 2.6.1.58), encoded by hisC [HCN_0314] or HCN_RS04415 [HCN_0865].